Organism: Bos taurus
Category: Metabolic

## Summary
A triglyceride (TG, triacylglycerol, TAG, or triacylglyceride) is an ester derived from glycerol and three fatty acids. Triglycerides are the main constituents of body fat in humans and other animals, as well as vegetable fat. They are also present in the blood to enable the bidirectional transference of adipose fat and blood glucose from the liver, and are a major component of human skin oils (Wikipedia). De novo biosynthesis of triglycerides is also known as the phosphatidic acid pathway, and it is mainly associated with the liver and adipose tissue. All membrane-localized enzymes are coloured dark green in the image. First, dihydroxyacetone phosphate (or glycerone phosphate) from glycolysis is used by the cytosolic enzyme glycerol-3-phosphate dehydrogenase [NAD(+)] to synthesize sn-glycerol 3-phosphate. Second, the mitochondrial outer membrane enzyme glycerol-3-phosphate acyltransferase esterifies an acyl-group to the sn-1 position of sn-glycerol 3-phosphate to form 1-acyl-sn-glycerol 3-phosphate (lysophosphatidic acid or LPA). The next three steps are localized to the endoplasmic reticulum membrane. The enzyme 1-acyl-sn-glycerol-3-phosphate acyltransferase converts LPA into phosphatidic acid (1,2-diacyl-sn-glycerol 3-phosphate) by esterifying an acyl-group to the sn-2 position of the glycerol backbone. Next, magnesium-dependent phosphatidate phosphatase catalyzes the conversion of phosphatidic acid into diacylglycerol. Last, the enzyme diacylglycerol O-acyltransferase synthesizes triacylglycerol from diacylglycerol and a fatty acyl-CoA.

## Reactions
1. NADH + Dihydroxyacetone phosphate + Hydrogen Ion => NAD + Glycerol 3-phosphate; catalysed by Glycerol-3-phosphate dehydrogenase [NAD(+)], cytoplasmic (GPD1)
2. Tetracosanoyl-CoA + Glycerol 3-phosphate => Coenzyme A + LPA(24:0/0:0); catalysed by Dihydroxyacetone phosphate acyltransferase (GNPAT)
3. Transport: LPA(24:0/0:0) [Mitochondrial Outer Membrane] => LPA(24:0/0:0) [Endoplasmic Reticulum Membrane]
4. Nervonoyl-CoA + LPA(24:0/0:0) => Coenzyme A + PA(24:0/24:1(15Z)); catalysed by 1-acyl-sn-glycerol-3-phosphate acyltransferase alpha (AGPAT1)
5. PA(24:0/24:1(15Z)) + Water => DG(24:0/24:1(15Z)/0:0) + Phosphate; catalysed by Lipin 1 (LPIN1)
6. Nervonoyl-CoA + DG(24:0/24:1(15Z)/0:0) => Coenzyme A + TG(24:0/24:1(15Z)/24:1(15Z)); catalysed by Diacylglycerol O-acyltransferase 1 (DGAT1)

## Linked pathways
Glycolysis via Dihydroxyacetone phosphate

## Proteins
Glycerol-3-phosphate dehydrogenase [NAD(+)], cytoplasmic (GPD1, Q5EA88); Dihydroxyacetone phosphate acyltransferase (GNPAT, A4IF87); Lipin 1 (LPIN1, E1BPE8); Diacylglycerol O-acyltransferase 1 (DGAT1, Q8MK44); 1-acyl-sn-glycerol-3-phosphate acyltransferase alpha (AGPAT1, Q95JH2)

## Metabolites
Coenzyme A; DG(24:0/24:1(15Z)/0:0); Dihydroxyacetone phosphate; Glycerol 3-phosphate; Hydrogen Ion; LPA(24:0/0:0); NAD; NADH; Nervonoyl-CoA; PA(24:0/24:1(15Z)); Phosphate; TG(24:0/24:1(15Z)/24:1(15Z)); Tetracosanoyl-CoA; Water

Pathway: De Novo Triacylglycerol Biosynthesis TG(24:0/24:1(15Z)/24:1(15Z)) (SMP0077149, PW078165)